Organism: Mus musculus
Category: Metabolic
Propagated by homology from PW035954

## Summary
A triglyceride (TG, triacylglycerol, TAG, or triacylglyceride) is an ester derived from glycerol and three fatty acids. Triglycerides are the main constituents of body fat in humans and other animals, as well as vegetable fat. They are also present in the blood to enable the bidirectional transference of adipose fat and blood glucose from the liver, and are a major component of human skin oils. (Wikipedia) De novo biosynthesis of triglycerides is also known as the phosphatidic acid pathway, and it is mainly associated with the liver and adipose tissue. All membrane-localized enzymes are coloured dark green in the image. First, dihydroxyacetone phosphate (or glycerone phosphate) from glycolysis is used by the cytosolic enzyme glycerol-3-phosphate dehydrogenase [NAD(+)] to synthesize sn-glycerol 3-phosphate. Second, the mitochondrial outer membrane enzyme glycerol-3-phosphate acyltransferase esterifies an acyl-group to the sn-1 position of sn-glycerol 3-phosphate to form 1-acyl-sn-glycerol 3-phosphate (lysophosphatidic acid or LPA). The next three steps are localized to the endoplasmic reticulum membrane. The enzyme 1-acyl-sn-glycerol-3-phosphate acyltransferase converts LPA into phosphatidic acid (1,2-diacyl-sn-glycerol 3-phosphate) by esterifying an acyl-group to the sn-2 position of the glycerol backbone. Next, magnesium-dependent phosphatidate phosphatase catalyzes the conversion of phosphatidic acid into diacylglycerol. Last, the enzyme diacylglycerol O-acyltransferase synthesizes triacylglycerol from diacylglycerol and a fatty acyl-CoA.

## Proteins
Glycerol-3-phosphate dehydrogenase [NAD(+)], cytoplasmic (Gpd1, P13707); Glycerol-3-phosphate dehydrogenase [NAD(+)], cytoplasmic (Gpd1, Q5DTS5); Glycerol-3-phosphate acyltransferase; 1-acyl-sn-glycerol-3-phosphate acyltransferase

## Genes in the diagram
Gpam, Agpat1, Lpin1, Dgat1

## Metabolites
Clupanodonoyl-CoA; Coenzyme A; DG(20:3(8Z,11Z,14Z)/18:3(6Z,9Z,12Z)/0:0); Dihomo-γ-Linolenoyl-CoA; Dihydroxyacetone phosphate; Glycerol 3-phosphate; Hydrogen Ion; LysoPA(20:3(8Z,11Z,14Z)/0:0); NAD; NADH; PA(20:3(8Z,11Z,14Z)/18:3(6Z,9Z,12Z)); Phosphate; TG(20:3(8Z,11Z,14Z)/18:3(6Z,9Z,12Z)/22:5(7Z,10Z,13Z,16Z,19Z)); Water; γ-Linolenoyl-CoA

## Reactions among these elements
1. Dihydroxyacetone phosphate + NADH => Glycerol 3-phosphate + NAD; enzyme: Glycerol-3-phosphate dehydrogenase [NAD(+)], cytoplasmic (Gpd1)
2. Dihomo-γ-Linolenoyl-CoA + Glycerol 3-phosphate => Coenzyme A + LysoPA(20:3(8Z,11Z,14Z)/0:0); enzyme: Glycerol-3-phosphate acyltransferase (Gpam)
3. LysoPA(20:3(8Z,11Z,14Z)/0:0) + γ-Linolenoyl-CoA => Coenzyme A + PA(20:3(8Z,11Z,14Z)/18:3(6Z,9Z,12Z)); enzyme: 1-Acyl-sn-glycerol-3-phosphate acyltransferase
4. PA(20:3(8Z,11Z,14Z)/18:3(6Z,9Z,12Z)) + Water => DG(20:3(8Z,11Z,14Z)/18:3(6Z,9Z,12Z)/0:0) + Phosphate; enzyme: Phosphatidate phosphatase
5. DG(20:3(8Z,11Z,14Z)/18:3(6Z,9Z,12Z)/0:0) + Clupanodonoyl-CoA => TG(20:3(8Z,11Z,14Z)/18:3(6Z,9Z,12Z)/22:5(7Z,10Z,13Z,16Z,19Z)) + Coenzyme A; enzyme: Diacylglycerol O-acyltransferase

Pathway: De Novo Triacylglycerol Biosynthesis TG(20:3(8Z,11Z,14Z)/18:3(6Z,9Z,12Z)/22:5(7Z,10Z,13Z,16Z,19Z)) (PW143117)